AGORA2 Cutibacterium acnes HL096PA1: Reactions with no subsystem
Organism: Cutibacterium acnes HL096PA1
23 reactions and 54 genes.

1. ATP synthase (four protons for one ATP), EC 3.6.3.14
   ADP [cytosol] + 4 H+ [extracellular space] + phosphate [cytosol] → ATP [cytosol] + H2O [cytosol] + 3 H+ [cytosol]
   Genes: PAGK_RS04810 and PAGK_RS04815 and unknown genes and PAGK_RS04790 and PAGK_RS04825 and (WP_002516827.1 or PAGK_RS04830) and PAGK_RS04820

2. cytochrome-c oxidase (2 protons), EC 1.9.3.1
   2 Ferrocytochrome C + 2 H+ + 0.5 O2 → 2 Ferricytochrome c + H2O  (cytosol)
   Genes: PAGK_RS07460 or PAGK_RS07455 or PAGK_RS07395

3. cytochrome-c oxidase (H+/e- = 2), EC 1.9.3.1
   2 Ferrocytochrome C [cytosol] + 6 H+ [cytosol] + 0.5 O2 [cytosol] → 2 Ferricytochrome c [cytosol] + H2O [cytosol] + 4 H+ [extracellular space]
   Genes: PAGK_RS07460 and PAGK_RS07395 and unknown gene and PAGK_RS07455

4. cytochrome oxidase bd (ubiquinol-8: 2 protons), EC 1.10.3.14
   2 H+ [cytosol] + 0.5 O2 [cytosol] + Ubiquinol-8 [cytosol] → H2O [cytosol] + 2 H+ [extracellular space] + Ubiquinone-8 [cytosol]
   Genes: 1134454.3.231.peg or 1134454.3.232.peg

5. Fe2 NAD oxidoreductase
   2 Fe2+ + H+ + NAD+ ⇌ 2 Fe3+ + NADH  (cytosol)
   Genes: PAGK_RS10600

6. bio1
   0.0079397 10-Formyltetrahydrofolate + 0.0079397 2-Demethylmenaquinone 8 + 0.0079397 5-Methyltetrahydrofolate + 0.0079397 acyl carrier protein + 0.0018061 Peptidoglycan polymer (n subunits) + 0.0079397 Adenosylcobalamin + 0.0018061 Anteisoheptadecanoyllipoteichoic acid (n=24), linked, unsubstituted + 0.0018061 Anteisoheptadecanoyllipoteichoic acid (n=24), linked, N-acetyl-D-glucosamine + 0.0018061 Anteisoheptadecanoyllipoteichoic acid (n=24), linked, D-alanine substituted + 0.0018061 Anteisoheptadecanoyllipoteichoic acid (n=24), linked, glucose substituted + 0.26756 L-alanine + 0.0079397 S-Adenosyl-L-methionine + 0.1934 L-arginine + 0.14833 L-asparagine + 0.14833 L-aspartate + 41.2914 ATP + 0.0079397 calcium(2+) + 0.0079397 Chloride + 0.0085871 cardiolipin (tetraoctadecanoyl, n-C18:0) + 0.0085871 cardiolipin (14-methyl-hexadecanoyl, anteiso-C17) + 0.0085871 cardiolipin (15-methyl-hexadecanoyl, iso-C17) + 0.0079397 CoA + 0.0079397 Co2+ + 0.026124 CTP + 0.0079397 Cu2+ + 0.056954 L-cysteine + 0.010694 dATP + 0.016176 dCTP + 0.016176 dGTP + DNA replication + 0.010694 dTTP + 0.0079397 FAD + 0.0079397 Fe2+ + 0.0079397 Fe3+ + 0.261 L-glutamine + 0.261 L-glutamate + 0.40933 Glycine + 0.0018061 glycerol teichoic acid (n=45), linked, unsubstituted + 0.0018061 glycerol teichoic acid (n=45), linked, D-ala substituted + 0.0018061 glycerol teichoic acid (n=45), linked, glucose substituted + 0.0079397 Reduced glutathione + 0.042403 GTP + 41.257 H+ + 0.081948 L-histidine + 0.0018061 Isoheptadecanoyllipoteichoic acid (n=24), linked, unsubstituted + 0.0018061 Isoheptadecanoyllipoteichoic acid (n=24), linked, N-acetyl-D-glucosamine + 0.0018061 Isoheptadecanoyllipoteichoic acid (n=24), linked, D-alanine substituted + 0.0018061 Isoheptadecanoyllipoteichoic acid (n=24), linked, glucose substituted + 0.27043 L-isoleucine + 0.0079397 potassium + 0.34746 L-leucine + 0.3237 L-lysine + 0.1135 L-methionine + 0.0079397 magnesium + 0.0079397 Mn2+ + 0.0079397 Menaquinone 8 + 0.0079397 NAD+ + 0.0079397 NADP+ + 0.0085871 phosphatidylethanolamine (dioctadecanoyl, n-C18:0) + 0.0085871 Phosphatidylethanolamine (14-methyl-hexadecanoyl, anteiso-C17) + 0.0085871 Phosphatidylethanolamine (15-methyl-hexadecanoyl, iso-C17) + 0.0085871 Phosphatidylglycerol (dioctadecanoyl, n-C18:0) + 0.0085871 Phosphatidylglycerol (14-methyl-hexadecanoyl, anteiso-C17) + 0.0085871 Phosphatidylglycerol (15-methyl-hexadecanoyl, iso-C17) + 0.17619 L-phenylalanine + 0.0079397 Protoheme + 0.16103 L-proline + Protein biosynthesis + 0.0079397 Putrescine + 0.0079397 Pyridoxal 5-phosphate + 0.0079397 Ubiquinone-8 + 0.0079397 Riboflavin + RNA transcription + 0.21675 L-serine + 0.0079397 Siroheme + 0.0079397 sulfate + 0.0079397 Spermidine + 0.0018061 Stearoyllipoteichoic acid (n=24), linked, unsubstituted + 0.0018061 Stearoyllipoteichoic acid (n=24), linked, N-acetyl-D-glucosamine + 0.0018061 Stearoyllipoteichoic acid (n=24), linked, D-alanine substituted + 0.0018061 Stearoyllipoteichoic acid (n=24), linked, glucose substituted + 0.0018061 minor teichoic acid (acetylgalactosamine glucose phosphate, n=30) + 0.0079397 5,6,7,8-Tetrahydrofolate + 0.0079397 Thiamine diphosphate + 0.18684 L-threonine + 0.054496 L-tryptophan + 0.11104 L-tyrosine + 0.0018061 Undecaprenyl diphosphate + 0.001806 UDP-D-glucuronate + 0.028225 UTP + 0.30772 L-valine + 0.0079397 Zinc → 0.0072242 Peptidoglycan polymer (n-1 subunits) + 41.257 ADP + 0.0079397 apoprotein + Produced biomass + 0.0079397 Cobinamide + 0.0079397 5,6-Dimethylbenzimidazole + 45.354 H2O + 41.2491 phosphate + 0.18489 Diphosphate  (cytosol)

7. flavin reductase (NAD), EC 1.5.1.36, 1.5.1.41
   H+ + NADH + Riboflavin → NAD+ + Reduced riboflavin  (cytosol)
   Genes: PAGK_RS08720

8. hydrogenase (ubiquinone-8: 2 protons), EC 1.12.99.6
   Hydrogen [cytosol] + 2 H+ [cytosol] + Ubiquinone-8 [cytosol] → 2 H+ [extracellular space] + Ubiquinol-8 [cytosol]
   Genes: unknown gene and PAGK_RS01070 and unknown genes

9. NADH dehydrogenase (ubiquinone-8 ), EC 1.6.5.3
   H+ + NADH + Ubiquinone-8 → NAD+ + Ubiquinol-8  (cytosol)
   Genes: WP_002516088.1 or WP_002515932.1 or WP_002516075.1 or WP_002517111.1 or WP_002520583.1 or PAGK_RS00820

10. NADH dehydrogenase (ubiquinone-8 & 3.5 protons), EC 1.6.5.3
   4.5 H+ [cytosol] + NADH [cytosol] + Ubiquinone-8 [cytosol] → 3.5 H+ [extracellular space] + NAD+ [cytosol] + Ubiquinol-8 [cytosol]
   Genes: (PAGK_RS09635 or PAGK_RS01590) and PAGK_RS09620 and PAGK_RS09625 and (PAGK_RS09610 or PAGK_RS09475) and (PAGK_RS09645 or PAGK_RS09485) and PAGK_RS09605 and (PAGK_RS09640 or PAGK_RS09480) and PAGK_RS09630 and PAGK_RS09590 and PAGK_RS09615 and PAGK_RS09595 and PAGK_RS09650 and PAGK_RS09585 and PAGK_RS09600

11. Nitrate reductase (Ubiquinol-8), EC 1.7.99.4
   2 H+ [cytosol] + Nitrate [cytosol] + Ubiquinol-8 [cytosol] → H2O [cytosol] + 2 H+ [extracellular space] + Nitrite [cytosol] + Ubiquinone-8 [cytosol]
   Genes: 1134454.3.574_3.peg or 1134454.3.575_4.peg or 1134454.3.576_2.peg or 1134454.3.577_1.peg

12. sn-glycerol 3-phosphate:quinone oxidoreductase
   Glycerol 3-phosphate + Chinone ⇌ Dihydroxyacetone phosphate + Hydroquinone  (cytosol)
   Genes: WP_002516474.1

13. Cytochrome oxidase, proton pump (Menaquinol), EC 1.10.3.12
   4 H+ [cytosol] + Menaquinol 8 [cytosol] + 0.5 O2 [cytosol] → H2O [cytosol] + 4 H+ [extracellular space] + Menaquinone 8 [cytosol]
   Genes: 1134454.3.1546_7.peg or 1134454.3.1557_8.peg or 1134454.3.1558_6.peg or 1134454.3.1559_5.peg

14. NADH dehydrogenase (menaquinone-8 & 0 protons), EC 1.6.5.3
   H+ + Menaquinone 8 + NADH → Menaquinol 8 + NAD+  (cytosol)
   Genes: PAGK_RS00820 or WP_002517111.1 or WP_002520583.1 or WP_002515932.1 or WP_002516088.1 or WP_002516075.1

15. cytochrome oxidase bd (menaquinol-8: 2 protons), EC 1.10.3.12
   2 H+ [cytosol] + Menaquinol 8 [cytosol] + 0.5 O2 [cytosol] → H2O [cytosol] + 2 H+ [extracellular space] + Menaquinone 8 [cytosol]
   Genes: 1134454.3.231.peg or 1134454.3.232.peg

16. Dimethyl sulfoxide reductase (Menaquinol 8), EC 1.8.5.3
   Dimethyl sulfoxide + Menaquinol 8 → Dimethyl sulfide + H2O + Menaquinone 8  (cytosol)
   Genes: PAGK_RS02760 and PAGK_RS02765 and PAGK_RS02755

17. Dimethyl sulfoxide reductase (Menaquinol)
   Dimethyl sulfoxide [extracellular space] + Menaquinol 8 [cytosol] → Dimethyl sulfide [extracellular space] + H2O [extracellular space] + Menaquinone 8 [cytosol]
   Genes: 1134454.3.582_18.peg or 1134454.3.583_17.peg or 1134454.3.584_13.peg

18. Nitrate reductase (Menaquinol-8), EC 1.7.99.4
   2 H+ [cytosol] + Menaquinol 8 [cytosol] + Nitrate [cytosol] → H2O [cytosol] + 2 H+ [extracellular space] + Menaquinone 8 [cytosol] + Nitrite [cytosol]
   Genes: 1134454.3.574_3.peg or 1134454.3.575_4.peg or 1134454.3.576_2.peg or 1134454.3.577_1.peg

19. Trimethylamine N-oxide reductase (menaquinol 8), EC 1.6.6.9
   H+ + Menaquinol 8 + Trimethylamine N-oxide → H2O + Menaquinone 8 + trimethylamine  (cytosol)
   Genes: PAGK_RS02755 and PAGK_RS02765 and PAGK_RS02760

20. Dimethyl sulfoxide reductase (Demethylmenaquinol 8), EC 1.8.5.3
   2-Demethylmenaquinol 8 + Dimethyl sulfoxide → 2-Demethylmenaquinone 8 + Dimethyl sulfide + H2O  (cytosol)
   Genes: PAGK_RS02765 and PAGK_RS02760 and PAGK_RS02755

21. NADH dehydrogenase (demethylmenaquinone-8 & 0 protons), EC 1.6.5.3
   2-Demethylmenaquinone 8 + H+ + NADH → 2-Demethylmenaquinol 8 + NAD+  (cytosol)
   Genes: WP_002516088.1 or WP_002515932.1 or WP_002516075.1 or WP_002517111.1 or WP_002520583.1 or PAGK_RS00820

22. Dimethyl sulfoxide reductase (2-demethylmenaquinone)
   2-Demethylmenaquinol 8 [cytosol] + Dimethyl sulfoxide [extracellular space] → 2-Demethylmenaquinone 8 [cytosol] + Dimethyl sulfide [extracellular space] + H2O [extracellular space]
   Genes: 1134454.3.582_18.peg or 1134454.3.583_17.peg or 1134454.3.584_13.peg

23. Trimethylamine N-oxide reductase (demethylmenaquinol 8), EC 1.6.6.9
   2-Demethylmenaquinol 8 + H+ + Trimethylamine N-oxide → 2-Demethylmenaquinone 8 + H2O + trimethylamine  (cytosol)
   Genes: PAGK_RS02765 and PAGK_RS02760 and PAGK_RS02755

Genes: PAGK_RS04810, PAGK_RS04815, PAGK_RS04790, PAGK_RS04825, WP_002516827.1, PAGK_RS04830, PAGK_RS04820, PAGK_RS07460, PAGK_RS07455, PAGK_RS07395, 1134454.3.1546_7.peg, 1134454.3.1557_8.peg, 1134454.3.1558_6.peg, 1134454.3.1559_5.peg, 1134454.3.231.peg, 1134454.3.232.peg, PAGK_RS02760, PAGK_RS02765, PAGK_RS02755, 1134454.3.582_18.peg, 1134454.3.583_17.peg, 1134454.3.584_13.peg, PAGK_RS10600, PAGK_RS08720, PAGK_RS01070, PAGK_RS00820, WP_002517111.1, WP_002520583.1, WP_002515932.1, WP_002516088.1, WP_002516075.1, PAGK_RS09635, PAGK_RS01590, PAGK_RS09620, PAGK_RS09625, PAGK_RS09610, PAGK_RS09475, PAGK_RS09645, PAGK_RS09485, PAGK_RS09605, PAGK_RS09640, PAGK_RS09480, PAGK_RS09630, PAGK_RS09590, PAGK_RS09615, PAGK_RS09595, PAGK_RS09650, PAGK_RS09585, PAGK_RS09600, 1134454.3.574_3.peg, 1134454.3.575_4.peg, 1134454.3.576_2.peg, 1134454.3.577_1.peg, WP_002516474.1